1123523.3 (emmamglass/PATHGENN): Cysteine and methionine metabolism
Organism: Staphylococcus aureus subsp. aureus 11819-97
24 reactions and 26 genes.
The model file names no subsystems; reactions are grouped by the subsystem or pathway that their identifiers have in BiGG, VMH, KEGG or MetaCyc, so a group may be only a fragment of its pathway.
Gene identifiers with a prefix, such as sac:SACOL0430, appear to be sequence matches in KEGG and can belong to other species.

1. L-Cystine L-Cysteine-Lyase (Deaminating) (rxn01735_c), EC 4.4.1.1, 4.4.1.8
   L-Cystine + H2O <-> Thiocysteine + NH3 + Pyruvate  (cytosol)
   Genes: sac:SACOL0430 or suz:MS7_0434 or fia:NA23_01565

2. Serine Acetyltransferase (rxn27109_c), EC 2.3.1.30
   Acetyl-CoA + L-Serine <-> O-Acetyl-L-serine + CoA  (cytosol)
   Genes: sau:SA0487 or cnr:EB819_08515 or mem:Memar_0453

3. Cysteine Synthase (rxn32343_c), EC 2.5.1.47, 2.5.1.65
   H2S + O-Acetyl-L-serine -> Acetate + L-Cysteine  (cytosol)
   Genes: sesp:BN6_39490 or sau:SA0471 or carc:NY10_1407

4. L-Cysteine Hydrogen-Sulfide-Lyase (Deaminating; Pyruvate-Forming) (rxn33352_c), EC 4.1.99.1, 4.4.1.1, 4.4.1.28
   L-Cysteine + H2O -> H2S + NH3 + Pyruvate + H+  (cytosol)
   Genes: sac:SACOL0430 or suz:MS7_0434 or fia:NA23_01565

5. CGT (rxn34671_c), EC 2.6.1.1, 2.6.1.3
   L-Glutamate + Mercaptopyruvate <-> 2-Oxoglutarate + L-Cysteine  (cytosol)
   Genes: tphg:FUT81_09625

6. 2-keto-4-methylthiobutyrate transamination (rxn32249_c), EC 2.6.1.5, 2.6.1.57
   4-methylthio 2-oxobutyrate + L-Glutamate <-> 2-Oxoglutarate + L-Methionine  (cytosol)
   Genes: suz:MS7_2567 or mdv:C5Q96_00430

7. L-Cysteate:2-oxoglutarate aminotransferase (rxn33740_c), EC 2.6.1.1
   L-Cysteate + 2-Oxoglutarate <-> 3-Sulfopyruvate + L-Glutamate  (cytosol)
   Genes: tphg:FUT81_09625

8. 3-Sulfino-L-Alanine:2-Oxoglutarate Aminotransferase (rxn33295_c), EC 2.6.1.1
   3-Sulfinoalanine + 2-Oxoglutarate <-> 3-Sulfinopyruvate + L-Glutamate  (cytosol)
   Genes: tphg:FUT81_09625

9. L-methionine:oxidized-thioredoxin S-oxidoreductase (rxn06077_c), EC 1.8.4.13, 1.8.4.14
   L-Methionine + H2O + trdox <-> L-Methionine S-oxide + trdrd  (cytosol)
   Genes: sac:SACOL1768

10. 5-Methyltetrahydrofolate:L-homocysteine S-methyltransferase (rxn35345_c), EC 2.1.1.13
   5-Methyltetrahydrofolate + Homocysteine <-> L-Methionine + Tetrahydrofolate  (cytosol)
   Genes: sagr:SAIL_20510 or daa:AKL17_2636

11. Methionine Adenosyltransferase (rxn28979_c), EC 2.5.1.6
   H2O + ATP + L-Methionine -> Phosphate + PPi + S-Adenosyl-L-methionine + H+  (cytosol)
   Genes: sam:MW1728

12. DNA (cytosine-5-)-methyltransferase (rxn35283_c), EC 2.1.1.37
   S-Adenosyl-L-methionine + DNA cytosine <-> S-Adenosyl-homocysteine + DNA 5-methylcytosine + H+  (cytosol)
   Genes: ank:AnaeK_3948

13. S-Adenosyl-L-homocysteine homocysteinylribohydrolase (rxn00143_c), EC 3.2.2.9
   H2O + S-Adenosyl-homocysteine <-> S-Ribosylhomocysteine + Adenine  (cytosol)
   Genes: suz:MS7_1616

14. 5'-methylthioadenosine nucleosidase (rxn30734_c), EC 3.2.2.16, 3.2.2.9
   5-Methylthioadenosine + H2O <-> 5-Methylthio-D-ribose + Adenine  (cytosol)
   Genes: suz:MS7_1616

15. S-(5-deoxy-D-ribos-5-yl)-L-homocysteine homocysteine-lyase[(4S)-4,5-dihydroxypentan-2,3-dione-forming] (rxn14169_c), EC 4.4.1.21
   S-Ribosylhomocysteine -> N-(3-Oxododecanoyl)homoserine lactone + Homocysteine  (cytosol)
   Genes: sau:SA1936

16. 5-Methyltetrahydropteroyltriglutamate---Homocysteine S-Methyltransferase (rxn35284_c), EC 2.1.1.14
   Homocysteine + 5-Methyltetrahydropteroyltri-L-glutamate -> L-Methionine + Tetrahydropteroyltri-L-glutamate  (cytosol)
   Genes: suz:MS7_0346

17. O-Acetyl-L-Homoserine Succinate-Lyase (Adding Cysteine) (rxn33298_c), EC 2.5.1.48
   L-Cysteine + O-Acetyl-L-homoserine -> Acetate + H+ + Cystathionine  (cytosol)
   Genes: suz:MS7_0349

18. O-Succinylhomoserine (Thiol)-Lyase (rxn28045_c), EC 2.5.1.48, 4.2.99.9
   L-Cysteine + O-Succinyl-L-homoserine -> Succinate + H+ + (2R)-2-azaniumyl-4-{[(2R)-2-azaniumyl-2-carboxylatoethyl]sulfanyl}butanoate  (cytosol)
   Genes: suz:MS7_0349

19. Beta-cystathionase (rxn30634_c), EC 4.4.1.8
   (2R)-2-azaniumyl-4-{[(2R)-2-azaniumyl-2-carboxylatoethyl]sulfanyl}butanoate + H2O -> Homocysteine + NH3 + Pyruvate  (cytosol)
   Genes: sac:SACOL0430 or fia:NA23_01565

20. 3-Mercaptolactate:NAD+ oxidoreductase (rxn02228_c), EC 1.1.1.27
   3-Mercaptolactate + NAD <-> Mercaptopyruvate + NADH + H+  (cytosol)
   Genes: suz:MS7_0227 or sam:MW2521

21. Homoserine O-Succinyltransferase (rxn33981_c), EC 2.3.1.46
   L-Homoserine + Succinyl-CoA -> O-Succinyl-L-homoserine + CoA  (cytosol)
   Genes: suz:MS7_0012

22. METBALT-RXN (rxn27994_c), EC 2.5.1.48, 4.3.1.-
   H2O + O-Succinyl-L-homoserine -> NH3 + Succinate + H+ + 2-Oxobutyrate  (cytosol)
   Genes: suz:MS7_0349

23. Acetyl-CoA:L-homoserine O-acetyltransferase (rxn01303_c), EC 2.3.1.31
   Acetyl-CoA + L-Homoserine -> O-Acetyl-L-homoserine + CoA  (cytosol)
   Genes: suz:MS7_0012

24. L-Serine hydro-lyase (deaminating) (rxn00426_c), EC 4.3.1.17
   L-Serine <-> Dehydroalanine + H2O  (cytosol)
   Genes: sau:SA2319 or suz:MS7_2536

Genes: ank:AnaeK_3948, sac:SACOL1768, sac:SACOL0430, suz:MS7_0434, fia:NA23_01565, sagr:SAIL_20510, daa:AKL17_2636, sam:MW1728, sau:SA1936, sau:SA0487, cnr:EB819_08515, mem:Memar_0453, suz:MS7_0227, sam:MW2521, suz:MS7_2567, mdv:C5Q96_00430, sesp:BN6_39490, sau:SA0471, carc:NY10_1407, tphg:FUT81_09625, suz:MS7_0012, suz:MS7_0349, sau:SA2319, suz:MS7_2536, suz:MS7_0346, suz:MS7_1616